# Styrene degradation - Rhodopseudomonas palustris BisB5
KEGG pathway rpd00643
Organism: Rhodopseudomonas palustris BisB5 (Prokaryotes > Bacteria > Alphaproteobacteria > Rhodopseudomonas)
Projected from a reference pathway through KEGG orthologs, so not all of it need apply to this organism.
Class: Metabolism > Xenobiotics biodegradation and metabolism

Reactions
Homogentisate => 4-Maleylacetoacetate. Homogentisate + Oxygen <=> 4-Maleylacetoacetate (R02519, EC 1.13.11.5). Catalysed by homogentisate 1,2-dioxygenase: RPD_1018.
4-Maleylacetoacetate <=> 4-Fumarylacetoacetate (R03181, EC 5.2.1.2). Catalysed by maleylacetoacetate isomerase: RPD_1019.
4-Fumarylacetoacetate => Fumarate + Acetoacetate. Acetoacetate + Fumarate <=> 4-Fumarylacetoacetate + H2O (R01364, EC 3.7.1.2). Catalysed by fumarylacetoacetase: RPD_1020.
Acrylic acid => Propenoyl-CoA. Acetyl-CoA + Acrylic acid <=> Acetate + Propenoyl-CoA (R05509, EC 2.8.3.12). Catalysed by glutaconate CoA-transferase, subunit A: RPD_1203; glutaconate CoA-transferase, subunit B: RPD_1204.
Acrylonitrile => Acrylamide. Acrylamide <=> Acrylonitrile + H2O (R05379, EC 4.2.1.84). Catalysed by nitrile hydratase subunit alpha: RPD_2746; nitrile hydratase subunit beta: RPD_2747.
Acrylamide => Acrylic acid. Acrylic acid + Ammonia <=> Acrylamide + H2O (R05551, EC 3.5.1.4). Catalysed by amidase: RPD_1043, RPD_1838, RPD_2905, RPD_3471, RPD_4286, RPD_4293, RPD_4294.
Phenylacetonitrile => 2-Phenylacetamide. Phenylacetonitrile + H2O <=> 2-Phenylacetamide (R07854, EC 4.2.1.84). Catalysed by nitrile hydratase subunit alpha: RPD_2746; nitrile hydratase subunit beta: RPD_2747.
2-Phenylacetamide => Phenylacetic acid. 2-Phenylacetamide + H2O <=> Phenylacetic acid + Ammonia (R02540, EC 3.5.1.4). Catalysed by amidase: RPD_1043, RPD_1838, RPD_2905, RPD_3471, RPD_4286, RPD_4293, RPD_4294.
